Pathway: 2-Oxocarboxylic acid metabolism - Sphingosinithalassobacter sp. LHW66-3
KEGG pathway splw01210
Organism: Sphingosinithalassobacter sp. LHW66-3 (Prokaryotes > Bacteria > Alphaproteobacteria > Sphingosinithalassobacter)
Projected from a reference pathway through KEGG orthologs, so not all of it need apply to this organism.
Only part of this genome's gene assignments is listed here.
Class: Pathway map

2-Oxocarboxylic acids, also called 2-oxo acids and alpha-keto acids, are the most elementary set of metabolites that includes pyruvate (2-oxopropanoate), 2-oxobutanoate, oxaloacetate (2-oxosuccinate) and 2-oxoglutarate. This diagram illustrates the architecture of chain extension and modification reaction modules for 2-oxocarboxylic acids. The chain extension module RM001 is a tricarboxylic pathway where acetyl-CoA derived carbon is used to extend the chain length by one. The chain modification modules RM002 (including RM032) and RM033, together with a reductive amination step (RC00006 or RC00036), generate basic and branched-chain amino acids, respectively. The modification module RM030 is used in the biosynthesis of glucosinolates, a class of plant secondary metabolites, for conversion to oxime followed by addition of thio-glucose moiety. Furthermore, the chain extension from 2-oxoadipate to 2-oxosuberate is followed by coenzyme B biosynthesis in methonogenic archaea.

## Reactions
* N-Acetyl-L-glutamate => N-Acetyl-L-glutamate 5-phosphate. ATP + N-Acetyl-L-glutamate <=> ADP + N-Acetyl-L-glutamate 5-phosphate (R02649, EC 2.7.2.8). Catalysed by acetylglutamate kinase: argB (ACQ450_08335).
* 2-Oxoglutarate => Succinyl-CoA. 2-Oxoglutarate + CoA + NAD+ <=> Succinyl-CoA + CO2 + NADH + H+ (R08549, EC 1.2.1.105). Catalysed by dihydrolipoyl dehydrogenase: lpdA (ACQ450_06570), lpdA (ACQ450_12545).
* 2-Oxoadipate => Glutaryl-CoA. 2-Oxoadipate + CoA + NAD+ <=> Glutaryl-CoA + CO2 + NADH + H+ (R01933, EC 1.2.1.-). Catalysed by dihydrolipoyl dehydrogenase: lpdA.
* Pyruvate => Acetyl-CoA. Pyruvate + CoA + NAD+ <=> Acetyl-CoA + CO2 + NADH + H+ (R00209, EC 1.2.1.104). Catalysed by dihydrolipoyl dehydrogenase: lpdA.
* 3-Methyl-2-oxobutanoic acid => 2-Methylpropanoyl-CoA. 3-Methyl-2-oxobutanoic acid + CoA + NAD+ <=> 2-Methylpropanoyl-CoA + CO2 + NADH + H+ (R01210, EC 1.2.1.25). Catalysed by 2-oxoisovalerate dehydrogenase E1 component subunit alpha: ACQ450_09255; dihydrolipoyl dehydrogenase: lpdA.
* (S)-3-Methyl-2-oxopentanoic acid => (S)-2-Methylbutanoyl-CoA. (S)-3-Methyl-2-oxopentanoic acid + CoA + NAD+ <=> (S)-2-Methylbutanoyl-CoA + CO2 + NADH + H+ (R03171, EC 1.2.1.25). Catalysed by 2-oxoisovalerate dehydrogenase E1 component subunit alpha: ACQ450_09255; dihydrolipoyl dehydrogenase: lpdA.
* 4-Methyl-2-oxopentanoate => 3-Methylbutanoyl-CoA. 4-Methyl-2-oxopentanoate + CoA + NAD+ <=> 3-Methylbutanoyl-CoA + CO2 + NADH + H+ (R01651, EC 1.2.1.25). Catalysed by 2-oxoisovalerate dehydrogenase E1 component subunit alpha: ACQ450_09255; dihydrolipoyl dehydrogenase: lpdA.
